KBase model GCF_000063505.1: Reactions with no subsystem (part 1 of 2)
Organism: Synechococcus sp. WH 7803
197 reactions and 161 genes.

1. FACOAL160(ISO), EC 6.2.1.3
   ATP + CoA + fa6 → PPi + AMP + fa6coa  (cytosol)
   Genes: SYNWH7803_RS02940

2. isohexadecanoyl-1-acylglycerol-3-phosphate O-acyltransferase, EC 2.3.1.51
   fa6coa + 1-isohexadecanoyl-sn-glycerol 3-phosphate → CoA + H+ + 1,2-diisohexadecanoyl-sn-glycerol 3-phosphate  (cytosol)
   Genes: SYNWH7803_RS11140

3. isohexadecanoyl-phosphatidate cytidylyltransferase, EC 2.7.7.41
   CTP + 1,2-diisohexadecanoyl-sn-glycerol 3-phosphate ⇌ PPi + H+ + CDP-1,2-diisohexadecanoylglycerol  (cytosol)
   Genes: SYNWH7803_RS07580

4. isohexadecanoyl-CDPdiacylglycerol:sn-glycerol-3-phosphate 3-phosphatidyltransferase, EC 2.7.8.5
   Glycerol-3-phosphate + CDP-1,2-diisohexadecanoylglycerol ⇌ CMP + Diisohexadecanoylphosphatidylglycerophosphate  (cytosol)
   Genes: SYNWH7803_RS05750

5. isohexadecanoyl-Diacylglycerol kinase, EC 2.7.1.107
   ATP + 1,2-Diisohexadecanoyl-sn-glycerol ⇌ ADP + 1,2-diisohexadecanoyl-sn-glycerol 3-phosphate  (cytosol)
   Genes: SYNWH7803_RS11510

6. isohexadecanoyl-glycerol-3-phosphate O-acyltransferase, EC 2.3.1.15
   Glycerol-3-phosphate + fa6coa → CoA + 1-isohexadecanoyl-sn-glycerol 3-phosphate  (cytosol)
   Genes: SYNWH7803_RS09545 and SYNWH7803_RS11125

7. 14-methyl-pentadecanoyl-ACP:[acyl-carrier-protein] transferase, EC 2.3.1.0
   CoA + 2 H+ + 14-methyl-pentadecanoyl-ACP ⇌ fa6coa + ACP  (cytosol)
   Genes: SYNWH7803_RS11135

8. [Acyl-carrier-protein] acetyltransferase
   CoA + Myristoyl-ACP ⇌ Myristoyl-CoA + ACP  (cytosol)
   Genes: SYNWH7803_RS11135

9. myristoyl-glycerol-3-phosphate O-acyltransferase, EC 2.3.1.15
   Glycerol-3-phosphate + Myristoyl-CoA → CoA + 1-tetradecanoyl-sn-glycerol 3-phosphate  (cytosol)
   Genes: SYNWH7803_RS09545 and SYNWH7803_RS11125

10. myristoyl-1-acylglycerol-3-phosphate O-acyltransferase, EC 2.3.1.51
   H+ + Myristoyl-CoA + 1-tetradecanoyl-sn-glycerol 3-phosphate → CoA + 1,2-ditetradecanoyl-sn-glycerol 3-phosphate  (cytosol)
   Genes: SYNWH7803_RS11140

11. stearyl-ACP:[acyl-carrier-protein] transferase, EC 2.3.1.3
   CoA + H+ + Octodecanoyl-ACP ⇌ strcoa + ACP  (cytosol)
   Genes: SYNWH7803_RS11135

12. stearoyl-1-acylglycerol-3-phosphate O-acyltransferase, EC 2.3.1.51
   H+ + strcoa + 1-octadecanoyl-sn-glycerol 3-phosphate → CoA + 1,2-dioctadecanoyl-sn-glycerol 3-phosphate  (cytosol)
   Genes: SYNWH7803_RS11140

13. 13-methyl-tetra-decanoyl-ACP:[acyl-carrier-protein] transferase, EC 2.3.1.0
   CoA + 2 H+ + 13-methyl-tetra-decanoyl-ACP ⇌ fa3coa + ACP  (cytosol)
   Genes: SYNWH7803_RS11135

14. isopentadecanoyl-glycerol-3-phosphate O-acyltransferase, EC 2.3.1.15
   Glycerol-3-phosphate + fa3coa → CoA + 1-isopentadecanoyl-sn-glycerol 3-phosphate  (cytosol)
   Genes: SYNWH7803_RS09545 and SYNWH7803_RS11125

15. isopentadecanoyl-1-acylglycerol-3-phosphate O-acyltransferase, EC 2.3.1.51
   fa3coa + 1-isopentadecanoyl-sn-glycerol 3-phosphate → CoA + H+ + 1,2-diisopentadecanoyl-sn-glycerol 3-phosphate  (cytosol)
   Genes: SYNWH7803_RS11140

16. isopentadecanoyl-Diacylglycerol kinase, EC 2.7.1.107
   ATP + 1,2-Diisopentadecanoyl-sn-glycerol ⇌ ADP + 1,2-diisopentadecanoyl-sn-glycerol 3-phosphate  (cytosol)
   Genes: SYNWH7803_RS11510

17. isopentadecanoyl-phosphatidate cytidylyltransferase, EC 2.7.7.41
   CTP + 1,2-diisopentadecanoyl-sn-glycerol 3-phosphate ⇌ PPi + H+ + CDP-1,2-diisopentadecanoylglycerol  (cytosol)
   Genes: SYNWH7803_RS07580

18. isopentadecanoyl-CDPdiacylglycerol:sn-glycerol-3-phosphate 3-phosphatidyltransferase, EC 2.7.8.5
   Glycerol-3-phosphate + CDP-1,2-diisopentadecanoylglycerol ⇌ CMP + Diisopentadecanoylphosphatidylglycerophosphate  (cytosol)
   Genes: SYNWH7803_RS05750

19. 2-methylbutanoyl-CoA:[acyl-carrier-protein] transferase, EC 2.3.1.0
   2-Methylbutyryl-CoA + ACP ⇌ CoA + H+ + 2-methylbutyryl-ACP  (cytosol)
   Genes: SYNWH7803_RS11135

20. 4-methyl-3-oxo-hexanoyl-ACP:malonyl-[acyl-carrier-protein] C-acyltransferase (decarboxylating), EC 2.3.1.0
   Malonyl-acyl-carrierprotein- + 2-methylbutyryl-ACP → CO2 + ACP + 4-methyl-3-oxo-hexanoyl-ACP  (cytosol)
   Genes: SYNWH7803_RS00945 and SYNWH7803_RS11130

21. 2-methylpropionyl-CoA:[acyl-carrier-protein] transferase, EC 2.3.1.0
   Isobutyryl-CoA + ACP ⇌ CoA + H+ + isobutyryl-ACP  (cytosol)
   Genes: SYNWH7803_RS11135

22. 2-methylpropionyl-ACP:malonyl-[acyl-carrier-protein] C-acyltransferase (decarboxylating), EC 2.3.1.0
   Malonyl-acyl-carrierprotein- + isobutyryl-ACP → CO2 + ACP + 4-methyl-3-oxo-pentanoyl-ACP  (cytosol)
   Genes: SYNWH7803_RS00945 and SYNWH7803_RS11130

23. 14-methyl-hexa-decanoyl-ACP:[acyl-carrier-protein] transferase, EC 2.3.1.0
   CoA + 2 H+ + 14-methyl-hexa-decanoyl-ACP ⇌ fa12coa + ACP  (cytosol)
   Genes: SYNWH7803_RS11135

24. anteisoheptadecanoyl-1-acylglycerol-3-phosphate O-acyltransferase, EC 2.3.1.51
   fa12coa + 1-anteisoheptadecanoyl-sn-glycerol 3-phosphate → CoA + H+ + 1,2-dianteisoheptadecanoyl-sn-glycerol 3-phosphate  (cytosol)
   Genes: SYNWH7803_RS11140

25. anteisoheptadecanoyl-Diacylglycerol kinase, EC 2.7.1.107
   ATP + 1,2-Dianteisoheptadecanoyl-sn-glycerol ⇌ ADP + 1,2-dianteisoheptadecanoyl-sn-glycerol 3-phosphate  (cytosol)
   Genes: SYNWH7803_RS11510

26. anteisoheptadecanoyl-phosphatidate cytidylyltransferase, EC 2.7.7.41
   CTP + 1,2-dianteisoheptadecanoyl-sn-glycerol 3-phosphate ⇌ PPi + H+ + CDP-1,2-dianteisoheptadecanoylglycerol  (cytosol)
   Genes: SYNWH7803_RS07580

27. anteisoheptadecanoyl-CDPdiacylglycerol:sn-glycerol-3-phosphate 3-phosphatidyltransferase, EC 2.7.8.5
   Glycerol-3-phosphate + CDP-1,2-dianteisoheptadecanoylglycerol ⇌ CMP + Dianteisoheptadecanoylphosphatidylglycerophosphate  (cytosol)
   Genes: SYNWH7803_RS05750

28. anteisoheptadecanoyl-Phosphatidylglycerophosphate phosphohydrolase, EC 3.1.3.27
   H2O + Dianteisoheptadecanoylphosphatidylglycerophosphate → Phosphate + H+ + Dianteisoheptadecanoylphosphatidylglycerol  (cytosol)

29. anteisoheptadecanoyl-cardiolipin synthase
   2 Dianteisoheptadecanoylphosphatidylglycerol → Glycerol + Anteisoheptadecanoylcardiolipin (B. subtilis)  (cytosol)

30. GramNegativeBiomass auto biomass
   35.5403 H2O + 40.1102 ATP + 0.00309647 NAD + 0.00309647 NADP + 0.00309647 CoA + 0.00309647 FAD + 0.00309647 Pyridoxal phosphate + 0.00309647 S-Adenosyl-L-methionine + 0.219088 L-Glutamate + 0.00309647 Heme + 0.00309647 Mn2+ + 0.50987 Glycine + 0.00309647 Zn2+ + 0.427934 L-Alanine + 0.135407 GTP + 0.285438 L-Lysine + 0.200831 L-Aspartate + 0.00309647 GSH + 0.00309647 Sulfate + 0.246697 L-Arginine + 0.0841036 CTP + 0.219088 L-Glutamine + 0.179456 L-Serine + 0.00309647 TPP + 0.00309647 Cu2+ + 0.127801 L-Methionine + 0.0908319 UTP + 0.00309647 Ca2+ + 0.0472019 L-Tryptophan + 0.154519 L-Phenylalanine + 0.120677 L-Tyrosine + 0.0761465 L-Cysteine + 0.00309647 Tetrahydrofolate + 0.00309647 Cl- + 0.375389 L-Leucine + 0.0127511 dATP + 0.00309647 Putrescine + 0.0792636 L-Histidine + 0.184355 L-Proline + 0.200831 L-Asparagine + 0.00309647 Co2+ + 0.352233 L-Valine + 0.211073 L-Threonine + 0.00309647 Calomide + 0.00309647 10-Formyltetrahydrofolate + 0.00309647 K+ + 0.00309647 Riboflavin + 0.0192869 dGTP + 0.00309647 Mg + 0.00309647 Spermidine + 0.241799 L-Isoleucine + 0.00309647 5-Methyltetrahydrofolate + 0.0192869 dCTP + 0.0127511 TTP + 0.00309647 Siroheme + 0.0250106 Bactoprenyl diphosphate + 0.00309647 Fe2+ + 0.00309647 fe3 + 0.00309647 ACP + 0.00309647 2-Demethylmenaquinone 8 + 0.0250106 core oligosaccharide lipid A + 0.00309647 Menaquinone 8 + 0.010648 phosphatidylethanolamine dioctadecanoyl + 0.010648 Phosphatidylglycerol dioctadecanoyl + 0.00309647 Ubiquinone-8 + 0.0250106 Peptidoglycan polymer (n subunits) + 0.010648 Diisoheptadecanoylphosphatidylethanolamine + 0.010648 Dianteisoheptadecanoylphosphatidylethanolamine + 0.010648 Diisoheptadecanoylphosphatidylglycerol + 0.010648 Dianteisoheptadecanoylphosphatidylglycerol + 0.010648 Stearoylcardiolipin (B. subtilis) + 0.010648 Isoheptadecanoylcardiolipin (B. subtilis) + 0.010648 Anteisoheptadecanoylcardiolipin (B. subtilis) + Protein biosynthesis + DNA replication + RNA transcription → 40 ADP + 39.9969 Phosphate + 0.484594 PPi + 40 H+ + 0.00309647 Dimethylbenzimidazole + 0.00309647 Cobinamide + Biomass + 0.00309647 apo-ACP + 0.0250106 Peptidoglycan polymer (n-1 subunits)  (cytosol)

31. Peptidoglycan subunit synthesis
   Undecaprenyl-diphospho-N-acetylmuramoyl--N-acetylglucosamine-L-ala-D-glu-meso-2-6-diaminopimeloyl-D-ala-D-ala + Peptidoglycan polymer (n-1 subunits) ⇌ Bactoprenyl diphosphate + Peptidoglycan polymer (n subunits)  (cytosol)
   Genes: SYNWH7803_RS06575 and SYNWH7803_RS08765

32. anteisoheptadecanoyl-CDPdiacylglycerol-serine O-phosphatidyltransferase, EC 2.7.8.8
   L-Serine + CDP-1,2-dianteisoheptadecanoylglycerol → CMP + 2 H+ + Dianteisoheptadecanoylphosphatidylserine  (cytosol)

33. anteisoheptadecanoyl-phosphatidylserine decarboxylase, EC 4.1.1.65
   2 H+ + Dianteisoheptadecanoylphosphatidylserine → CO2 + Dianteisoheptadecanoylphosphatidylethanolamine  (cytosol)

34. anteisoheptadecanoyl-glycerol-3-phosphate O-acyltransferase, EC 2.3.1.15
   Glycerol-3-phosphate + fa12coa → CoA + 1-anteisoheptadecanoyl-sn-glycerol 3-phosphate  (cytosol)
   Genes: SYNWH7803_RS09545 and SYNWH7803_RS11125

35. 12-methyl-tetra-decanoyl-ACP:[acyl-carrier-protein] transferase, EC 2.3.1.0
   CoA + 2 H+ + 12-methyl-tetra-decanoyl-ACP ⇌ fa4coa + ACP  (cytosol)
   Genes: SYNWH7803_RS11135

36. anteisopentadecanoyl-glycerol-3-phosphate O-acyltransferase, EC 2.3.1.15
   Glycerol-3-phosphate + fa4coa → CoA + 1-anteisopentadecanoyl-sn-glycerol 3-phosphate  (cytosol)
   Genes: SYNWH7803_RS09545 and SYNWH7803_RS11125

37. anteisopentadecanoyl-1-acylglycerol-3-phosphate O-acyltransferase, EC 2.3.1.51
   fa4coa + 1-anteisopentadecanoyl-sn-glycerol 3-phosphate → CoA + H+ + 1,2-dianteisopentadecanoyl-sn-glycerol 3-phosphate  (cytosol)
   Genes: SYNWH7803_RS11140

38. anteisopentadecanoyl-phosphatidate cytidylyltransferase, EC 2.7.7.41
   CTP + 1,2-dianteisopentadecanoyl-sn-glycerol 3-phosphate ⇌ PPi + H+ + CDP-1,2-dianteisopentadecanoylglycerol  (cytosol)
   Genes: SYNWH7803_RS07580

39. anteisopentadecanoyl-CDPdiacylglycerol:sn-glycerol-3-phosphate 3-phosphatidyltransferase, EC 2.7.8.5
   Glycerol-3-phosphate + CDP-1,2-dianteisopentadecanoylglycerol ⇌ CMP + Dianteisopentadecanoylphosphatidylglycerophosphate  (cytosol)
   Genes: SYNWH7803_RS05750

40. anteisopentadecanoyl-Diacylglycerol kinase, EC 2.7.1.107
   ATP + 1,2-Dianteisopentadecanoyl-sn-glycerol ⇌ ADP + 1,2-dianteisopentadecanoyl-sn-glycerol 3-phosphate  (cytosol)
   Genes: SYNWH7803_RS11510

41. 12-methyl-tridecanoyl-ACP:[acyl-carrier-protein] transferase, EC 2.3.1.0
   CoA + 2 H+ + 12-methyl-tridecanoyl-ACP ⇌ fa1coa + ACP  (cytosol)
   Genes: SYNWH7803_RS11135

42. isotetradecanoyl-1-acylglycerol-3-phosphate O-acyltransferase, EC 2.3.1.51
   fa1coa + 1-isotetradecanoyl-sn-glycerol 3-phosphate → CoA + H+ + 1,2-diisotetradecanoyl-sn-glycerol 3-phosphate  (cytosol)
   Genes: SYNWH7803_RS11140

43. isotetradecanoyl-phosphatidate cytidylyltransferase, EC 2.7.7.41
   CTP + 1,2-diisotetradecanoyl-sn-glycerol 3-phosphate ⇌ PPi + H+ + CDP-1,2-diisotetradecanoylglycerol  (cytosol)
   Genes: SYNWH7803_RS07580

44. isotetradecanoyl-CDPdiacylglycerol:sn-glycerol-3-phosphate 3-phosphatidyltransferase, EC 2.7.8.5
   Glycerol-3-phosphate + CDP-1,2-diisotetradecanoylglycerol ⇌ CMP + Diisotetradecanoylphosphatidylglycerophosphate  (cytosol)
   Genes: SYNWH7803_RS05750

45. isotetradecanoyl-Diacylglycerol kinase, EC 2.7.1.107
   ATP + 1,2-Diisotetradecanoyl-sn-glycerol ⇌ ADP + 1,2-diisotetradecanoyl-sn-glycerol 3-phosphate  (cytosol)
   Genes: SYNWH7803_RS11510

46. isotetradecanoyl-glycerol-3-phosphate O-acyltransferase, EC 2.3.1.15
   Glycerol-3-phosphate + fa1coa → CoA + 1-isotetradecanoyl-sn-glycerol 3-phosphate  (cytosol)
   Genes: SYNWH7803_RS09545 and SYNWH7803_RS11125

47. 15-methyl-hexa-decanoyl-ACP:[acyl-carrier-protein] transferase, EC 2.3.1.0
   CoA + 2 H+ + 15-methyl-hexa-decanoyl-ACP ⇌ fa11coa + ACP  (cytosol)
   Genes: SYNWH7803_RS11135

48. isoheptadecanoyl-glycerol-3-phosphate O-acyltransferase, EC 2.3.1.15
   Glycerol-3-phosphate + fa11coa → CoA + 1-isoheptadecanoyl-sn-glycerol 3-phosphate  (cytosol)
   Genes: SYNWH7803_RS09545 and SYNWH7803_RS11125

49. isoheptadecanoyl-1-acylglycerol-3-phosphate O-acyltransferase, EC 2.3.1.51
   fa11coa + 1-isoheptadecanoyl-sn-glycerol 3-phosphate → CoA + H+ + 1,2-diisoheptadecanoyl-sn-glycerol 3-phosphate  (cytosol)
   Genes: SYNWH7803_RS11140

50. isoheptadecanoyl-Diacylglycerol kinase, EC 2.7.1.107
   ATP + 1,2-Diisoheptadecanoyl-sn-glycerol ⇌ ADP + 1,2-diisoheptadecanoyl-sn-glycerol 3-phosphate  (cytosol)
   Genes: SYNWH7803_RS11510

51. isoheptadecanoyl-phosphatidate cytidylyltransferase, EC 2.7.7.41
   CTP + 1,2-diisoheptadecanoyl-sn-glycerol 3-phosphate ⇌ PPi + H+ + CDP-1,2-diisoheptadecanoylglycerol  (cytosol)
   Genes: SYNWH7803_RS07580

52. isoheptadecanoyl-CDPdiacylglycerol:sn-glycerol-3-phosphate 3-phosphatidyltransferase, EC 2.7.8.5
   Glycerol-3-phosphate + CDP-1,2-diisoheptadecanoylglycerol ⇌ CMP + Diisoheptadecanoylphosphatidylglycerophosphate  (cytosol)
   Genes: SYNWH7803_RS05750

53. isoheptadecanoyl-Phosphatidylglycerophosphate phosphohydrolase, EC 3.1.3.27
   H2O + Diisoheptadecanoylphosphatidylglycerophosphate → Phosphate + H+ + Diisoheptadecanoylphosphatidylglycerol  (cytosol)

54. isoheptadecanoyl-cardiolipin synthase
   2 Diisoheptadecanoylphosphatidylglycerol → Glycerol + Isoheptadecanoylcardiolipin (B. subtilis)  (cytosol)

55. isoheptadecanoyl-CDPdiacylglycerol-serine O-phosphatidyltransferase, EC 2.7.8.8
   L-Serine + CDP-1,2-diisoheptadecanoylglycerol → CMP + 2 H+ + Diisoheptadecanoylphosphatidylserine  (cytosol)

56. isoheptadecanoyl-phosphatidylserine decarboxylase, EC 4.1.1.65
   2 H+ + Diisoheptadecanoylphosphatidylserine → CO2 + Diisoheptadecanoylphosphatidylethanolamine  (cytosol)

57. 3-methylbutanoyl-CoA:[acyl-carrier-protein] transferase, EC 2.3.1.0
   Isovaleryl-CoA + ACP ⇌ CoA + H+ + isovaleryl-ACP  (cytosol)
   Genes: SYNWH7803_RS11135

58. 3-methylbutanoyl-ACP:malonyl-[acyl-carrier-protein] C-acyltransferase (decarboxylating), EC 2.3.1.0
   Malonyl-acyl-carrierprotein- + isovaleryl-ACP → CO2 + ACP + 5-methyl-3-oxo-hexanoyl-ACP  (cytosol)
   Genes: SYNWH7803_RS00945 and SYNWH7803_RS11130

59. 5-methyl-3-oxo-hexanoyl-ACP:NADP+ oxidoreductase, EC 1.1.1.0
   NADPH + H+ + 5-methyl-3-oxo-hexanoyl-ACP ⇌ NADP + 5-methyl-3-hydroxy-hexanoyl-ACP  (cytosol)
   Genes: SYNWH7803_RS09185 and SYNWH7803_RS03660

60. 5-methyl-3-hydroxy-hexanoyl-ACP hydro-lyase, EC 4.2.1.0
   5-methyl-3-hydroxy-hexanoyl-ACP → H2O + 5-methyl-trans-hex-2-enoyl-ACP  (cytosol)

61. 5-methyl-trans-hex-2-enoyl-ACP:NAD+ oxidoreductase (A-specific), EC 1.3.1.0
   NADH + H+ + 5-methyl-trans-hex-2-enoyl-ACP → NAD + 5-methyl-hexanoyl-ACP  (cytosol)
   Genes: SYNWH7803_RS01310

62. 5-methyl-hexanoyl-ACP:malonyl-[acyl-carrier-protein] C-acyltransferase (decarboxylating), EC 2.3.1.0
   Malonyl-acyl-carrierprotein- + 5-methyl-hexanoyl-ACP → CO2 + ACP + 7-methyl-3-oxo-octanoyl-ACP  (cytosol)
   Genes: SYNWH7803_RS00945 and SYNWH7803_RS11130

63. 7-methyl-3-oxo-octanoyl-ACP:NADP+ oxidoreductase, EC 1.1.1.0
   NADPH + H+ + 7-methyl-3-oxo-octanoyl-ACP ⇌ NADP + 7-methyl-3-hydroxy-octanoyl-ACP  (cytosol)
   Genes: SYNWH7803_RS09185 and SYNWH7803_RS03660

64. 7-methyl-3-hydroxy-octanoyl-ACP hydro-lyase, EC 4.2.1.0
   7-methyl-3-hydroxy-octanoyl-ACP → H2O + 7-methyl-trans-oct-2-enoyl-ACP  (cytosol)

65. 7-methyl-trans-oct-2-enoyl-ACP:NAD+ oxidoreductase (A-specific), EC 1.3.1.0
   NADH + H+ + 7-methyl-trans-oct-2-enoyl-ACP → NAD + 7-methyl-octanoyl-ACP  (cytosol)
   Genes: SYNWH7803_RS01310

66. 7-methyl-octanoyl-ACP:malonyl-[acyl-carrier-protein] C-acyltransferase (decarboxylating), EC 2.3.1.0
   Malonyl-acyl-carrierprotein- + 7-methyl-octanoyl-ACP → CO2 + ACP + 9-methyl-3-oxo-decanoyl-ACP  (cytosol)
   Genes: SYNWH7803_RS00945 and SYNWH7803_RS11130

67. 9-methyl-3-oxo-decanoyl-ACP:NADP+ oxidoreductase, EC 1.1.1.0
   NADPH + H+ + 9-methyl-3-oxo-decanoyl-ACP ⇌ NADP + 9-methyl-3-hydroxy-decanoyl-ACP  (cytosol)
   Genes: SYNWH7803_RS09185 and SYNWH7803_RS03660

68. 9-methyl-3-hydroxy-decanoyl-ACP hydro-lyase, EC 4.2.1.0
   9-methyl-3-hydroxy-decanoyl-ACP → H2O + 9-methyl-trans-dec-2-enoyl-ACP  (cytosol)

69. 9-methyl-trans-dec-2-enoyl-ACP:NAD+ oxidoreductase (A-specific), EC 1.3.1.0
   NADH + H+ + 9-methyl-trans-dec-2-enoyl-ACP → NAD + 9-methyl-decanoyl-ACP  (cytosol)
   Genes: SYNWH7803_RS01310

70. 9-methyl-decanoyl-ACP:malonyl-[acyl-carrier-protein] C-acyltransferase (decarboxylating), EC 2.3.1.0
   Malonyl-acyl-carrierprotein- + 9-methyl-decanoyl-ACP → CO2 + ACP + 11-methyl-3-oxo-dodecanoyl-ACP  (cytosol)
   Genes: SYNWH7803_RS00945 and SYNWH7803_RS11130

71. 11-methyl-3-oxo-dodecanoyl-ACP:NADP+ oxidoreductase, EC 1.1.1.0
   NADPH + H+ + 11-methyl-3-oxo-dodecanoyl-ACP ⇌ NADP + 11-methyl-3-hydroxy-dodecanoyl-ACP  (cytosol)
   Genes: SYNWH7803_RS09185 and SYNWH7803_RS03660

72. 11-methyl-3-hydroxy-dodecanoyl-ACP hydro-lyase, EC 4.2.1.0
   11-methyl-3-hydroxy-dodecanoyl-ACP → H2O + 11-methyl-trans-dodec-2-enoyl-ACP  (cytosol)

73. 11-methyl-trans-dodec-2-enoyl-ACP:NAD+ oxidoreductase (A-specific), EC 1.3.1.0
   NADH + H+ + 11-methyl-trans-dodec-2-enoyl-ACP → NAD + 11-methyl-dodecanoyl-ACP  (cytosol)
   Genes: SYNWH7803_RS01310

74. 11-methyl-dodecanoyl-ACP:malonyl-[acyl-carrier-protein] C-acyltransferase (decarboxylating), EC 2.3.1.0
   Malonyl-acyl-carrierprotein- + 11-methyl-dodecanoyl-ACP → CO2 + ACP + 13-methyl-3-oxo-tetra-decanoyl-ACP  (cytosol)
   Genes: SYNWH7803_RS00945 and SYNWH7803_RS11130

75. 13-methyl-3-oxo-tetra-decanoyl-ACP:NADP+ oxidoreductase, EC 1.1.1.0
   NADPH + H+ + 13-methyl-3-oxo-tetra-decanoyl-ACP ⇌ NADP + 13-methyl-3-hydroxy-tetra-decanoyl-ACP  (cytosol)
   Genes: SYNWH7803_RS09185 and SYNWH7803_RS03660

76. 13-methyl-3-hydroxy-tetra-decanoyl-ACP hydro-lyase, EC 4.2.1.0
   13-methyl-3-hydroxy-tetra-decanoyl-ACP → H2O + 13-methyl-trans-tetra-dec-2-enoyl-ACP  (cytosol)

77. 13-methyl-trans-tetra-dec-2-enoyl-ACP:NAD+ oxidoreductase (A-specific), EC 1.3.1.0
   NADH + H+ + 13-methyl-trans-tetra-dec-2-enoyl-ACP → NAD + 13-methyl-tetra-decanoyl-ACP  (cytosol)
   Genes: SYNWH7803_RS01310

78. 13-methyl-tetra-decanoyl-ACP:malonyl-[acyl-carrier-protein] C-acyltransferase (decarboxylating), EC 2.3.1.0
   Malonyl-acyl-carrierprotein- + 13-methyl-tetra-decanoyl-ACP → CO2 + ACP + 15-methyl-3-oxo-hexa-decanoyl-ACP  (cytosol)
   Genes: SYNWH7803_RS00945 and SYNWH7803_RS11130

79. 15-methyl-3-oxo-hexa-decanoyl-ACP:NADP+ oxidoreductase, EC 1.1.1.0
   NADPH + H+ + 15-methyl-3-oxo-hexa-decanoyl-ACP ⇌ NADP + 15-methyl-3-hydroxy-hexa-decanoyl-ACP  (cytosol)
   Genes: SYNWH7803_RS09185 and SYNWH7803_RS03660

80. 15-methyl-3-hydroxy-hexa-decanoyl-ACP hydro-lyase, EC 4.2.1.0
   15-methyl-3-hydroxy-hexa-decanoyl-ACP → H2O + 15-methyl-trans-hexa-dec-2-enoyl-ACP  (cytosol)

81. 15-methyl-trans-hexa-dec-2-enoyl-ACP:NAD+ oxidoreductase (A-specific), EC 1.3.1.0
   NADH + H+ + 15-methyl-trans-hexa-dec-2-enoyl-ACP → NAD + 15-methyl-hexa-decanoyl-ACP  (cytosol)
   Genes: SYNWH7803_RS01310

82. 4-methyl-3-oxo-pentanoyl-ACP:NADP+ oxidoreductase, EC 1.1.1.0
   NADPH + H+ + 4-methyl-3-oxo-pentanoyl-ACP ⇌ NADP + 4-methyl-3-hydroxy-pentanoyl-ACP  (cytosol)
   Genes: SYNWH7803_RS09185 and SYNWH7803_RS03660

83. 4-methyl-3-oxo-hexanoyl-ACP:NADP+ oxidoreductase, EC 1.1.1.0
   NADPH + H+ + 4-methyl-3-oxo-hexanoyl-ACP ⇌ NADP + 4-methyl-3-hydroxy-hexanoyl-ACP  (cytosol)
   Genes: SYNWH7803_RS09185 and SYNWH7803_RS03660

84. 4-methyl-3-hydroxy-hexanoyl-ACP hydro-lyase, EC 4.2.1.0
   4-methyl-3-hydroxy-hexanoyl-ACP → H2O + 4-methyl-trans-hex-2-enoyl-ACP  (cytosol)

85. 4-methyl-trans-hex-2-enoyl-ACP:NAD+ oxidoreductase (A-specific), EC 1.3.1.0
   NADH + H+ + 4-methyl-trans-hex-2-enoyl-ACP → NAD + 4-methyl-hexanoyl-ACP  (cytosol)
   Genes: SYNWH7803_RS01310

86. 4-methyl-hexanoyl-ACP:malonyl-[acyl-carrier-protein] C-acyltransferase (decarboxylating), EC 2.3.1.0
   Malonyl-acyl-carrierprotein- + 4-methyl-hexanoyl-ACP → CO2 + ACP + 6-methyl-3-oxo-octanoyl-ACP  (cytosol)
   Genes: SYNWH7803_RS00945 and SYNWH7803_RS11130

87. 6-methyl-3-oxo-octanoyl-ACP:NADP+ oxidoreductase, EC 1.1.1.0
   NADPH + H+ + 6-methyl-3-oxo-octanoyl-ACP ⇌ NADP + 6-methyl-3-hydroxy-octanoyl-ACP  (cytosol)
   Genes: SYNWH7803_RS09185 and SYNWH7803_RS03660

88. 6-methyl-3-hydroxy-octanoyl-ACP hydro-lyase, EC 4.2.1.0
   6-methyl-3-hydroxy-octanoyl-ACP → H2O + 6-methyl-trans-oct-2-enoyl-ACP  (cytosol)

89. 6-methyl-trans-oct-2-enoyl-ACP:NAD+ oxidoreductase (A-specific), EC 1.3.1.0
   NADH + H+ + 6-methyl-trans-oct-2-enoyl-ACP → NAD + 6-methyl-octanoyl-ACP  (cytosol)
   Genes: SYNWH7803_RS01310

90. 6-methyl-octanoyl-ACP:malonyl-[acyl-carrier-protein] C-acyltransferase (decarboxylating), EC 2.3.1.0
   Malonyl-acyl-carrierprotein- + 6-methyl-octanoyl-ACP → CO2 + ACP + 8-methyl-3-oxo-decanoyl-ACP  (cytosol)
   Genes: SYNWH7803_RS00945 and SYNWH7803_RS11130

91. 8-methyl-3-oxo-decanoyl-ACP:NADP+ oxidoreductase, EC 1.1.1.0
   NADPH + H+ + 8-methyl-3-oxo-decanoyl-ACP ⇌ NADP + 8-methyl-3-hydroxy-decanoyl-ACP  (cytosol)
   Genes: SYNWH7803_RS09185 and SYNWH7803_RS03660

92. 8-methyl-3-hydroxy-decanoyl-ACP hydro-lyase, EC 4.2.1.0
   8-methyl-3-hydroxy-decanoyl-ACP → H2O + 8-methyl-trans-dec-2-enoyl-ACP  (cytosol)

93. 8-methyl-trans-dec-2-enoyl-ACP:NAD+ oxidoreductase (A-specific), EC 1.3.1.0
   NADH + H+ + 8-methyl-trans-dec-2-enoyl-ACP → NAD + 8-methyl-decanoyl-ACP  (cytosol)
   Genes: SYNWH7803_RS01310

94. 8-methyl-decanoyl-ACP:malonyl-[acyl-carrier-protein] C-acyltransferase (decarboxylating), EC 2.3.1.0
   Malonyl-acyl-carrierprotein- + 8-methyl-decanoyl-ACP → CO2 + ACP + 10-methyl-3-oxo-dodecanoyl-ACP  (cytosol)
   Genes: SYNWH7803_RS00945 and SYNWH7803_RS11130

95. 10-methyl-3-oxo-dodecanoyl-ACP:NADP+ oxidoreductase, EC 1.1.1.0
   NADPH + H+ + 10-methyl-3-oxo-dodecanoyl-ACP ⇌ NADP + 10-methyl-3-hydroxy-dodecanoyl-ACP  (cytosol)
   Genes: SYNWH7803_RS09185 and SYNWH7803_RS03660